257309.4 (emmamglass/PATHGENN): Cysteine and methionine metabolism
Organism: Corynebacterium diphtheriae NCTC 13129
22 reactions and 25 genes.
The model file names no subsystems; reactions are grouped by the subsystem or pathway that their identifiers have in BiGG, VMH, KEGG or MetaCyc, so a group may be only a fragment of its pathway.
Identifiers like cdi:DIP0490 are KEGG genes, often of other species, which seem to stand in for this genome's matching genes.

1. L-Serine hydro-lyase (deaminating) (rxn00426_c), EC 4.3.1.17
   L-Serine <-> Dehydroalanine + H2O  (cytosol)
   Genes: cdi:DIP0490 or cdi:DIP1359

2. Serine Acetyltransferase (rxn27109_c), EC 2.3.1.30
   Acetyl-CoA + L-Serine <-> CoA + O-Acetyl-L-serine  (cytosol)
   Genes: cdi:DIP1891 or mek:MSKOL_1342

3. Cysteine Synthase (rxn32343_c), EC 2.5.1.47, 2.5.1.65
   H2S + O-Acetyl-L-serine -> Acetate + L-Cysteine  (cytosol)
   Genes: cdi:DIP1890

4. L-Cysteine Hydrogen-Sulfide-Lyase (Deaminating; Pyruvate-Forming) (rxn33352_c), EC 4.1.99.1, 4.4.1.1, 4.4.1.28
   H2O + L-Cysteine -> NH3 + Pyruvate + H+ + H2S  (cytosol)
   Genes: cdi:DIP1736

5. L-Cystine L-Cysteine-Lyase (Deaminating) (rxn01735_c), EC 4.4.1.1, 4.4.1.8
   L-Cystine + H2O <-> Thiocysteine + NH3 + Pyruvate  (cytosol)
   Genes: cdi:DIP1736

6. 3-Mercaptopyruvate:cyanide sulfurtransferase (rxn02229_c), EC 2.8.1.2
   Sulfite + Mercaptopyruvate <-> Pyruvate + H2S2O3  (cytosol)
   Genes: cdi:DIP0650 or cdi:DIP2099 or bri:FDF13_08965

7. O-Acetyl-L-Homoserine:Hydrogen Sulfide S-(3-Amino-3-Carboxypropyl)Transferase (rxn35281_c), EC 2.5.1.49, 4.2.99.10
   H2S + O-Acetyl-L-homoserine -> Acetate + Homocysteine  (cytosol)
   Genes: cdi:DIP0630

8. 5-Methyltetrahydropteroyltriglutamate---Homocysteine S-Methyltransferase (rxn35284_c), EC 2.1.1.14
   Homocysteine + 5-Methyltetrahydropteroyltri-L-glutamate -> L-Methionine + Tetrahydropteroyltri-L-glutamate  (cytosol)
   Genes: cdi:DIP2167

9. 5-Methyltetrahydrofolate:L-homocysteine S-methyltransferase (rxn35345_c), EC 2.1.1.13
   5-Methyltetrahydrofolate + Homocysteine <-> L-Methionine + Tetrahydrofolate  (cytosol)
   Genes: cdi:DIP1259

10. Methionine Adenosyltransferase (rxn28979_c), EC 2.5.1.6
   H2O + ATP + L-Methionine -> Phosphate + PPi + S-Adenosyl-L-methionine + H+  (cytosol)
   Genes: cdi:DIP1325

11. DNA (cytosine-5-)-methyltransferase (rxn35283_c), EC 2.1.1.37
   DNA cytosine + S-Adenosyl-L-methionine <-> DNA 5-methylcytosine + S-Adenosyl-homocysteine + H+  (cytosol)
   Genes: aeq:AEQU_2084 or ank:AnaeK_3948

12. S-Adenosyl-L-homocysteine homocysteinylribohydrolase (rxn00143_c), EC 3.2.2.9
   H2O + S-Adenosyl-homocysteine <-> S-Ribosylhomocysteine + Adenine  (cytosol)
   Genes: cdd:CDCE8392_2039 or cdw:CDPW8_2101 or cdi:DIP2131

13. 5'-methylthioadenosine nucleosidase (rxn30734_c), EC 3.2.2.16, 3.2.2.9
   5-Methylthioadenosine + H2O <-> 5-Methylthio-D-ribose + Adenine  (cytosol)
   Genes: cdd:CDCE8392_2039 or cdw:CDPW8_2101 or cdi:DIP2131

14. ADENOSYLHOMOCYSTEINASE-RXN (rxn33400_c), EC 3.3.1.1
   H2O + S-Adenosyl-homocysteine <-> Homocysteine + Adenosine  (cytosol)
   Genes: cdi:DIP0692

15. L-methionine:oxidized-thioredoxin S-oxidoreductase (rxn06077_c), EC 1.8.4.13, 1.8.4.14
   H2O + L-Methionine + trdox <-> L-Methionine S-oxide + trdrd  (cytosol)
   Genes: fis:FIS3754_11970

16. 3-Mercaptolactate:NAD+ oxidoreductase (rxn02228_c), EC 1.1.1.27
   3-Mercaptolactate + NAD <-> Mercaptopyruvate + NADH + H+  (cytosol)
   Genes: cdi:DIP2255 or cdi:DIP0427

17. Beta-cystathionase (rxn30634_c), EC 4.4.1.8
   (2R)-2-azaniumyl-4-{[(2R)-2-azaniumyl-2-carboxylatoethyl]sulfanyl}butanoate + H2O -> NH3 + Pyruvate + Homocysteine  (cytosol)
   Genes: cdi:DIP1736

18. Homoserine O-Succinyltransferase (rxn33981_c), EC 2.3.1.46
   L-Homoserine + Succinyl-CoA -> O-Succinyl-L-homoserine + CoA  (cytosol)
   Genes: cdi:DIP0623

19. Acetyl-CoA:L-homoserine O-acetyltransferase (rxn01303_c), EC 2.3.1.31
   Acetyl-CoA + L-Homoserine -> O-Acetyl-L-homoserine + CoA  (cytosol)
   Genes: cdi:DIP0623

20. (R)-2-hydroxyacid:NAD+ oxidoreductase (rxn04934_c), EC 1.1.1.272, 1.1.1.337
   (2R)-3-Sulfolactate + NAD <-> 3-Sulfopyruvate + NADH + H+  (cytosol)
   Genes: cdi:DIP1787

21. Putrescine Aminopropyltransferase (rxn28988_c), EC 2.5.1.16
   S-Adenosylmethioninamine + Putrescine <-> Spermidine + H+ + 5-Methylthioadenosine  (cytosol)
   Genes: nzo:SAMEA4504057_1728

22. S-Adenosylmethioninamine:Spermidine 3-Aminopropyltransferase (rxn34576_c), EC 2.5.1.16, 2.5.1.22
   Spermine + H+ + 5-Methylthioadenosine <-> Spermidine + S-Adenosylmethioninamine  (cytosol)
   Genes: nzo:SAMEA4504057_1728